# Carbon metabolism - Streptomyces seoulensis
KEGG pathway sseo01200
Organism: Streptomyces seoulensis (Prokaryotes > Bacteria > Actinomycetota > Streptomyces)
The steps and any description are KEGG's general ones. This genome's genes are matched to them by orthology.
Class: Pathway map

Carbon metabolism is the most basic aspect of life. This map presents an overall view of central carbon metabolism, where the number of carbons is shown for each compound denoted by a circle, excluding a cofactor (CoA, CoM, THF, or THMPT) that is replaced by an asterisk. The map contains carbon utilization pathways of glycolysis (map00010), pentose phosphate pathway (map00030), and citrate cycle (map00020), and six known carbon fixation pathways (map00710 and map00720) as well as some pathways of methane metabolism (map00680). The six carbon fixation pathways are: (1) reductive pentose phosphate cycle (Calvin cycle) in plants and cyanobacteria that perform oxygenic photosynthesis, (2) reductive citrate cycle in photosynthetic green sulfur bacteria and some chemolithoautotrophs, (3) 3-hydroxypropionate bi-cycle in photosynthetic green nonsulfur bacteria, two variants of 4-hydroxybutyrate pathways in Crenarchaeota called (4) hydroxypropionate-hydroxybutyrate cycle and (5) dicarboxylate-hydroxybutyrate cycle, and (6) reductive acetyl-CoA pathway in methanogenic bacteria.

## Pentose phosphate pathway (Pentose phosphate cycle) (module M00004, complete in this genome)
(1) beta-D-Glucose 6-phosphate => D-Glucono-1,5-lactone 6-phosphate. beta-D-Glucose 6-phosphate + NADP+ <=> D-Glucono-1,5-lactone 6-phosphate + NADPH + H+ (R02736, EC 1.1.1.363, 1.1.1.49). Catalysed by glucose-6-phosphate 1-dehydrogenase: D0Z67_06515, D0Z67_24390, D0Z67_28410. Alternatively: beta-D-Glucose 6-phosphate + NAD+ <=> D-Glucono-1,5-lactone 6-phosphate + NADH + H+ (R10907, EC 1.1.1.363). Catalysed by glucose-6-phosphate 1-dehydrogenase: D0Z67_06515, D0Z67_24390, D0Z67_28410.
(2) D-Glucono-1,5-lactone 6-phosphate => 6-Phospho-D-gluconate. D-Glucono-1,5-lactone 6-phosphate + H2O <=> 6-Phospho-D-gluconate (R02035, EC 3.1.1.31). Catalysed by 6-phosphogluconolactonase: pgl (D0Z67_06525); 6-phosphogluconolactonase: D0Z67_27580.
(3) 6-Phospho-D-gluconate => D-Ribulose 5-phosphate. 6-Phospho-D-gluconate + NADP+ <=> D-Ribulose 5-phosphate + CO2 + NADPH + H+ (R01528, EC 1.1.1.44). Catalysed by 6-phosphogluconate dehydrogenase: gnd (D0Z67_14625), gnd (D0Z67_24375), D0Z67_26095. Alternatively: 6-Phospho-D-gluconate + NAD+ <=> D-Ribulose 5-phosphate + CO2 + NADH + H+ (R10221, EC 1.1.1.343). Catalysed by 6-phosphogluconate dehydrogenase: gnd, D0Z67_26095.
(4) D-Ribulose 5-phosphate <=> D-Xylulose 5-phosphate (R01529, EC 5.1.3.1). Catalysed by ribulose-phosphate 3-epimerase: rpe (D0Z67_04240).
(5) From the product of step 3: D-Ribulose 5-phosphate <=> D-Ribose 5-phosphate. D-Ribose 5-phosphate <=> D-Ribulose 5-phosphate (R01056, EC 5.3.1.6). Catalysed by ribose 5-phosphate isomerase B: D0Z67_00920, D0Z67_09560.
(6) D-Ribose 5-phosphate + D-Xylulose 5-phosphate <=> Sedoheptulose 7-phosphate + D-Glyceraldehyde 3-phosphate. Sedoheptulose 7-phosphate + D-Glyceraldehyde 3-phosphate <=> D-Ribose 5-phosphate + D-Xylulose 5-phosphate (R01641, EC 2.2.1.1). Catalysed by transketolase: D0Z67_06505, D0Z67_24140, D0Z67_24400, D0Z67_25025, D0Z67_25030.
(7) Sedoheptulose 7-phosphate + D-Glyceraldehyde 3-phosphate <=> D-Erythrose 4-phosphate + D-Fructose 6-phosphate (R08575, EC 2.2.1.2). Catalysed by transaldolase: tal (D0Z67_06510), D0Z67_23770, D0Z67_23800, tal (D0Z67_24395).
(8) D-Erythrose 4-phosphate + D-Xylulose 5-phosphate <=> D-Fructose 6-phosphate + D-Glyceraldehyde 3-phosphate. D-Fructose 6-phosphate + D-Glyceraldehyde 3-phosphate <=> D-Erythrose 4-phosphate + D-Xylulose 5-phosphate (R01067, EC 2.2.1.1). Catalysed by transketolase: D0Z67_06505, D0Z67_24140, D0Z67_24400, D0Z67_25025, D0Z67_25030.
(9) D-Fructose 6-phosphate <=> alpha-D-Glucose 6-phosphate. alpha-D-Glucose 6-phosphate <=> D-Fructose 6-phosphate (R13199, EC 5.3.1.9). Catalysed by glucose-6-phosphate isomerase: D0Z67_06535, D0Z67_24380.
(10) alpha-D-Glucose 6-phosphate <=> beta-D-Glucose 6-phosphate (R02739, EC 5.3.1.9). Catalysed by glucose-6-phosphate isomerase: D0Z67_06535, D0Z67_24380.

## Glycolysis (Embden-Meyerhof pathway), glucose => pyruvate (module M00001, complete in this genome)
(1) alpha-D-Glucose => alpha-D-Glucose 6-phosphate. ATP + alpha-D-Glucose <=> ADP + alpha-D-Glucose 6-phosphate (R01786, EC 2.7.1.2). Catalysed by glucokinase: D0Z67_02270, D0Z67_07485, D0Z67_12990, D0Z67_23685. Alternatively: Polyphosphate + alpha-D-Glucose <=> Polyphosphate + alpha-D-Glucose 6-phosphate (R02189, EC 2.7.1.63). Catalysed by polyphosphate glucokinase: D0Z67_18790.
(2) alpha-D-Glucose 6-phosphate <=> D-Fructose 6-phosphate. Reaction R13199 (D0Z67_06535, D0Z67_24380), as in step 9 of module M00004.
(3) D-Fructose 6-phosphate => D-Fructose 1,6-bisphosphate. ATP + D-Fructose 6-phosphate <=> ADP + D-Fructose 1,6-bisphosphate (R00756, EC 2.7.1.11). Catalysed by ATP-dependent phosphofructokinase / diphosphate-dependent phosphofructokinase: D0Z67_03180, D0Z67_07435, D0Z67_20250.
(4) D-Fructose 1,6-bisphosphate <=> Glycerone phosphate + D-Glyceraldehyde 3-phosphate (R01068, EC 4.1.2.13). Catalysed by fructose-bisphosphate aldolase, class II: D0Z67_02220, D0Z67_15450.
(5) Glycerone phosphate <=> D-Glyceraldehyde 3-phosphate. D-Glyceraldehyde 3-phosphate <=> Glycerone phosphate (R01015, EC 5.3.1.1). Catalysed by triosephosphate isomerase (TIM): D0Z67_06555.
(6) D-Glyceraldehyde 3-phosphate <=> 3-Phospho-D-glyceroyl phosphate. D-Glyceraldehyde 3-phosphate + Orthophosphate + NAD+ <=> 3-Phospho-D-glyceroyl phosphate + NADH + H+ (R01061, EC 1.2.1.12). Catalysed by glyceraldehyde 3-phosphate dehydrogenase (phosphorylating): D0Z67_00365, gap (D0Z67_06565), gap (D0Z67_28460).
(7) 3-Phospho-D-glyceroyl phosphate <=> 3-Phospho-D-glycerate. ATP + 3-Phospho-D-glycerate <=> ADP + 3-Phospho-D-glyceroyl phosphate (R01512, EC 2.7.2.3). Catalysed by phosphoglycerate kinase: pgk (D0Z67_06560).
(8) 3-Phospho-D-glycerate <=> 2-Phospho-D-glycerate. 2-Phospho-D-glycerate <=> 3-Phospho-D-glycerate (R01518, EC 5.4.2.11). Catalysed by 2,3-bisphosphoglycerate-dependent phosphoglycerate mutase: D0Z67_13245.
(9) 2-Phospho-D-glycerate <=> Phosphoenolpyruvate. 2-Phospho-D-glycerate <=> Phosphoenolpyruvate + H2O (R00658, EC 4.2.1.11). Catalysed by enolase 1/2/3: D0Z67_11575.
(10) Phosphoenolpyruvate => Pyruvate. ATP + Pyruvate <=> ADP + Phosphoenolpyruvate (R00200, EC 2.7.1.40). Catalysed by pyruvate kinase: pyk (D0Z67_06890), pyk (D0Z67_20235).

## Citrate cycle (TCA cycle, Krebs cycle) (module M00009, complete in this genome)
(1) Acetyl-CoA + Oxaloacetate <=> Citrate. Citrate + CoA <=> Acetyl-CoA + H2O + Oxaloacetate (R00351, EC 2.3.3.1). Catalysed by citrate synthase: D0Z67_10105, D0Z67_12610, D0Z67_22215, D0Z67_22220.
(2) Citrate => Isocitrate. Citrate <=> cis-Aconitate + H2O (R01325, EC 4.2.1.3). Catalysed by aconitate hydratase: acnA (D0Z67_22845). Then: Isocitrate <=> cis-Aconitate + H2O (R01900, EC 4.2.1.3). Catalysed by aconitate hydratase: acnA. Alternatively: Citrate <=> Isocitrate (R01324, EC 4.2.1.3). Catalysed by aconitate hydratase: acnA.
(3) Isocitrate => 2-Oxoglutarate. Isocitrate + NADP+ <=> Oxalosuccinate + NADPH + H+ (R01899, EC 1.1.1.42). Catalysed by isocitrate dehydrogenase: D0Z67_25740. Then: Oxalosuccinate <=> 2-Oxoglutarate + CO2 (R00268, EC 1.1.1.42). Catalysed by isocitrate dehydrogenase: D0Z67_25740. Alternatively: Isocitrate + NADP+ <=> 2-Oxoglutarate + CO2 + NADPH + H+ (R00267, EC 1.1.1.42). Catalysed by isocitrate dehydrogenase: D0Z67_25740.
(4) 2-Oxoglutarate + Enzyme N6-(lipoyl)lysine => [Dihydrolipoyllysine-residue succinyltransferase] S-succinyldihydrolipoyllysine. 2-Oxoglutarate + Thiamin diphosphate <=> 3-Carboxy-1-hydroxypropyl-ThPP + CO2 (R00621, EC 1.2.4.2). Catalysed by multifunctional 2-oxoglutarate metabolism enzyme: D0Z67_19795. Then: 3-Carboxy-1-hydroxypropyl-ThPP + Enzyme N6-(lipoyl)lysine <=> [Dihydrolipoyllysine-residue succinyltransferase] S-succinyldihydrolipoyllysine + Thiamin diphosphate (R03316, EC 1.2.4.2). Catalysed by multifunctional 2-oxoglutarate metabolism enzyme: D0Z67_19795. Alternatively: 2-Oxoglutarate + Enzyme N6-(lipoyl)lysine <=> [Dihydrolipoyllysine-residue succinyltransferase] S-succinyldihydrolipoyllysine + CO2 (R01700, EC 1.2.4.2). Catalysed by multifunctional 2-oxoglutarate metabolism enzyme: D0Z67_19795.
(5) [Dihydrolipoyllysine-residue succinyltransferase] S-succinyldihydrolipoyllysine => Succinyl-CoA + Enzyme N6-(dihydrolipoyl)lysine. Succinyl-CoA + Enzyme N6-(dihydrolipoyl)lysine <=> CoA + [Dihydrolipoyllysine-residue succinyltransferase] S-succinyldihydrolipoyllysine (R02570, EC 2.3.1.61). Catalysed by multifunctional 2-oxoglutarate metabolism enzyme: D0Z67_19795.
(6) Enzyme N6-(dihydrolipoyl)lysine => Enzyme N6-(lipoyl)lysine. Enzyme N6-(dihydrolipoyl)lysine + NAD+ <=> Enzyme N6-(lipoyl)lysine + NADH + H+ (R07618, EC 1.8.1.4). Catalysed by dihydrolipoyl dehydrogenase: lpdA (D0Z67_07760).
Alternative to steps 4-5: 2-Oxoglutarate <=> Succinyl-CoA. 2 Reduced ferredoxin + Succinyl-CoA + CO2 + 2 H+ <=> 2 Oxidized ferredoxin + 2-Oxoglutarate + CoA (R01197, EC 1.2.7.11, 1.2.7.3). Catalysed by 2-oxoglutarate/2-oxoacid ferredoxin oxidoreductase subunit alpha: D0Z67_16965; 2-oxoglutarate/2-oxoacid ferredoxin oxidoreductase subunit beta: D0Z67_16960.
(7) Succinyl-CoA <=> Succinate. ATP + Succinate + CoA <=> ADP + Orthophosphate + Succinyl-CoA (R00405, EC 6.2.1.5). Catalysed by succinyl-CoA synthetase alpha subunit: D0Z67_17730; succinyl-CoA synthetase beta subunit: D0Z67_17725.
(8) Succinate <=> Fumarate. Quinone + Succinate <=> Hydroquinone + Fumarate (R02164, EC 1.3.5.1). Catalysed by succinate dehydrogenase flavoprotein subunit: D0Z67_17995, D0Z67_26265; succinate dehydrogenase iron-sulfur subunit: D0Z67_17990, D0Z67_26270; succinate dehydrogenase cytochrome b subunit: sdhC (D0Z67_18005), D0Z67_26260; succinate dehydrogenase membrane anchor subunit: D0Z67_18000.
(9) Fumarate <=> (S)-Malate. (S)-Malate <=> Fumarate + H2O (R01082, EC 4.2.1.2). Catalysed by fumarate hydratase, class I: D0Z67_18745; fumarate hydratase, class II: D0Z67_18735.
(10) (S)-Malate <=> Oxaloacetate. (S)-Malate + NAD+ <=> Oxaloacetate + NADH + H+ (R00342, EC 1.1.1.37). Catalysed by malate dehydrogenase: D0Z67_17780.

## Glycine cleavage system (module M00621, complete in this genome)
(1) Glycine + Lipoylprotein <=> [Protein]-S8-aminomethyldihydrolipoyllysine + CO2 (R03425, EC 1.4.4.2). Catalysed by glycine cleavage system P protein (glycine dehydrogenase): gcvP (D0Z67_03770).
(2) [Protein]-S8-aminomethyldihydrolipoyllysine + Tetrahydrofolate <=> Dihydrolipoylprotein + 5,10-Methylenetetrahydrofolate + Ammonia (R04125, EC 2.1.2.10). Catalysed by glycine cleavage system T protein (aminomethyltransferase): gcvT (D0Z67_20500).
(3) Dihydrolipoylprotein => Lipoylprotein. Dihydrolipoylprotein + NAD+ <=> Lipoylprotein + NADH + H+ (R03815, EC 1.8.1.4). Catalysed by dihydrolipoyl dehydrogenase: lpdA.
(4) From the substrate of step 2: Glycine + Tetrahydrofolate => Ammonia + 5,10-Methylenetetrahydrofolate. Glycine + Tetrahydrofolate + NAD+ <=> 5,10-Methylenetetrahydrofolate + Ammonia + CO2 + NADH + H+ (R01221, EC 1.4.1.27). Catalysed by glycine cleavage system P protein (glycine dehydrogenase): gcvP; dihydrolipoyl dehydrogenase: lpdA; glycine cleavage system T protein (aminomethyltransferase): gcvT; glycine cleavage system H protein: gcvH (D0Z67_20495).

## Serine biosynthesis, glycerate-3P => serine (module M00020, complete in this genome)
(1) 3-Phospho-D-glycerate => 3-Phosphonooxypyruvate. 3-Phospho-D-glycerate + NAD+ <=> 3-Phosphonooxypyruvate + NADH + H+ (R01513, EC 1.1.1.95). Catalysed by D-3-phosphoglycerate dehydrogenase / 2-oxoglutarate reductase: D0Z67_20685.
(2) 3-Phosphonooxypyruvate => O-Phospho-L-serine. O-Phospho-L-serine + 2-Oxoglutarate <=> 3-Phosphonooxypyruvate + L-Glutamate (R04173, EC 2.6.1.52). Catalysed by phosphoserine aminotransferase: serC (D0Z67_12685).
(3) O-Phospho-L-serine => L-Serine. O-Phospho-L-serine + H2O <=> L-Serine + Orthophosphate (R00582, EC 3.1.3.3). Catalysed by phosphoserine phosphatase: serB (D0Z67_05935).

## Propanoyl-CoA metabolism, propanoyl-CoA => succinyl-CoA (module M00741, complete in this genome)
(1) Propanoyl-CoA => (S)-Methylmalonyl-CoA. ATP + Propanoyl-CoA + HCO3- <=> ADP + Orthophosphate + (S)-Methylmalonyl-CoA (R01859, EC 6.4.1.3). Catalysed by acetyl-CoA/propionyl-CoA/long-chain acyl-CoA carboxylase, biotin carboxylase, biotin carboxyl carrier protein: D0Z67_18305; propionyl-CoA/long-chain acyl-CoA carboxylase carboxyl transferase subunit: D0Z67_18330; acyl-CoA carboxylase epsilon subunit: D0Z67_18325.
(2) (S)-Methylmalonyl-CoA => (R)-Methylmalonyl-CoA. (R)-Methylmalonyl-CoA <=> (S)-Methylmalonyl-CoA (R02765, EC 5.1.99.1). Catalysed by methylmalonyl-CoA/ethylmalonyl-CoA epimerase: mce (D0Z67_20130).
(3) (R)-Methylmalonyl-CoA <=> Succinyl-CoA (R00833, EC 5.4.99.2). Catalysed by methylmalonyl-CoA mutase: D0Z67_22710, D0Z67_22715.

## Phosphate acetyltransferase-acetate kinase pathway, acetyl-CoA => acetate (module M00579, complete in this genome)
(1) Acetyl-CoA <=> Acetyl phosphate. Acetyl-CoA + Orthophosphate <=> CoA + Acetyl phosphate (R00230, EC 2.3.1.8). Catalysed by phosphate acetyltransferase: D0Z67_20245.
(2) Acetyl phosphate <=> Acetate. ATP + Acetate <=> ADP + Acetyl phosphate (R00315, EC 2.7.2.1). Catalysed by acetate kinase: D0Z67_20240.

## Reductive pentose phosphate cycle (Calvin cycle) (module M00165, partly present)
(1) CO2 + D-Ribulose 1,5-bisphosphate => 3-Phospho-D-glycerate. Reaction R00024. No gene is listed for this step.
(2) 3-Phospho-D-glycerate <=> 3-Phospho-D-glyceroyl phosphate. Reaction R01512 (pgk), as in step 7 of module M00001.
(3) 3-Phospho-D-glyceroyl phosphate <=> D-Glyceraldehyde 3-phosphate. Reaction R01061 (D0Z67_00365, gap), as in step 6 of module M00001.
(4) D-Glyceraldehyde 3-phosphate <=> Glycerone phosphate. Reaction R01015 (D0Z67_06555), as in step 5 of module M00001.
(5) D-Glyceraldehyde 3-phosphate + Glycerone phosphate <=> D-Fructose 1,6-bisphosphate. Reaction R01068 (D0Z67_02220, D0Z67_15450), as in step 4 of module M00001.
(6) D-Fructose 1,6-bisphosphate => D-Fructose 6-phosphate. D-Fructose 1,6-bisphosphate + H2O <=> D-Fructose 6-phosphate + Orthophosphate (R00762, EC 3.1.3.11). Catalysed by fructose-1,6-bisphosphatase II: glpX (D0Z67_18760).
(7) D-Fructose 6-phosphate + D-Glyceraldehyde 3-phosphate <=> D-Erythrose 4-phosphate + D-Xylulose 5-phosphate. Reaction R01067 (D0Z67_06505, D0Z67_24140, D0Z67_24400, D0Z67_25025, D0Z67_25030), as in step 8 of module M00004.
(8) D-Erythrose 4-phosphate + Glycerone phosphate => Sedoheptulose 1,7-bisphosphate. Sedoheptulose 1,7-bisphosphate <=> Glycerone phosphate + D-Erythrose 4-phosphate (R01829, EC 4.1.2.13). Catalysed by fructose-bisphosphate aldolase, class II: D0Z67_02220, D0Z67_15450.
(9) From the product of step 7: D-Erythrose 4-phosphate + D-Fructose 6-phosphate <=> Sedoheptulose 7-phosphate + D-Glyceraldehyde 3-phosphate. Reaction R08575 (tal, D0Z67_23770, D0Z67_23800), as in step 7 of module M00004.
(10) From the product of step 8: Sedoheptulose 1,7-bisphosphate => Sedoheptulose 7-phosphate. Reaction R01845. No gene is listed for this step.
(11) Sedoheptulose 7-phosphate + D-Glyceraldehyde 3-phosphate <=> D-Ribose 5-phosphate + D-Xylulose 5-phosphate. Reaction R01641 (D0Z67_06505, D0Z67_24140, D0Z67_24400, D0Z67_25025, D0Z67_25030), as in step 6 of module M00004.
(12) D-Ribose 5-phosphate <=> D-Ribulose 5-phosphate. Reaction R01056 (D0Z67_00920, D0Z67_09560), as in step 5 of module M00004.
(13) From the product of step 11: D-Xylulose 5-phosphate <=> D-Ribulose 5-phosphate. Reaction R01529 (rpe), as in step 4 of module M00004.
(14) D-Ribulose 5-phosphate => D-Ribulose 1,5-bisphosphate. Reaction R01523. No gene is listed for this step.

## Reductive citrate cycle (Arnon-Buchanan cycle) (module M00173, partly present)
(1) Acetyl-CoA <=> Pyruvate. 2 Reduced ferredoxin + Acetyl-CoA + CO2 + 2 H+ <=> 2 Oxidized ferredoxin + Pyruvate + CoA (R01196, EC 1.2.7.11). Catalysed by 2-oxoglutarate/2-oxoacid ferredoxin oxidoreductase subunit alpha: D0Z67_16965; 2-oxoglutarate/2-oxoacid ferredoxin oxidoreductase subunit beta: D0Z67_16960.
(2) Pyruvate => Phosphoenolpyruvate. ATP + Pyruvate + Orthophosphate <=> AMP + Phosphoenolpyruvate + Diphosphate (R00206, EC 2.7.9.1). Catalysed by pyruvate, orthophosphate dikinase: D0Z67_08860.
(3) Phosphoenolpyruvate => Oxaloacetate. Orthophosphate + Oxaloacetate <=> H2O + Phosphoenolpyruvate + CO2 (R00345, EC 4.1.1.31). Catalysed by phosphoenolpyruvate carboxylase: D0Z67_11750.
Alternative to steps 2-3: Pyruvate => Oxaloacetate. ATP + Pyruvate + HCO3- <=> ADP + Orthophosphate + Oxaloacetate (R00344, EC 6.4.1.1). Catalysed by pyruvate carboxylase: D0Z67_28080.
(4) Oxaloacetate <=> (S)-Malate. Reaction R00342 (D0Z67_17780), as in step 10 of module M00009.
(5) (S)-Malate <=> Fumarate. Reaction R01082 (D0Z67_18745, D0Z67_18735), as in step 9 of module M00009.
(6) Fumarate <=> Succinate. Reaction R02164 (D0Z67_17995, D0Z67_26265, D0Z67_17990, D0Z67_26270, sdhC, D0Z67_26260, D0Z67_18000), as in step 8 of module M00009.
(7) Succinate <=> Succinyl-CoA. Reaction R00405 (D0Z67_17730, D0Z67_17725), as in step 7 of module M00009.
(8) Succinyl-CoA <=> 2-Oxoglutarate. Reaction R01197 (D0Z67_16965, D0Z67_16960), as in the alternative to steps 4-5 of module M00009.
(9) 2-Oxoglutarate <=> Isocitrate. Reaction R00267 (D0Z67_25740), as in step 3 of module M00009.
(10) Isocitrate => cis-Aconitate. Reaction R01900 (acnA), as in step 2 of module M00009.
(11) cis-Aconitate => Citrate. Reaction R01325 (acnA), as in step 2 of module M00009.
(12) Citrate => (3S)-Citryl-CoA. Reaction R01322. No gene is listed for this step.
(13) (3S)-Citryl-CoA => Oxaloacetate + Acetyl-CoA. Reaction R00354. No gene is listed for this step.

## Semi-phosphorylative Entner-Doudoroff pathway, gluconate => glycerate-3P (module M00308, partly present)
(1) D-Gluconic acid => 2-Dehydro-3-deoxy-D-gluconate. Reaction R01538. No gene is listed for this step.
(2) 2-Dehydro-3-deoxy-D-gluconate => 2-Dehydro-3-deoxy-6-phospho-D-gluconate. ATP + 2-Dehydro-3-deoxy-D-gluconate <=> ADP + 2-Dehydro-3-deoxy-6-phospho-D-gluconate (R01541, EC 2.7.1.45). Catalysed by 2-dehydro-3-deoxygluconokinase: D0Z67_18550, D0Z67_25985.
(3) 2-Dehydro-3-deoxy-6-phospho-D-gluconate <=> D-Glyceraldehyde 3-phosphate + Pyruvate (R05605, EC 4.1.2.14). Catalysed by 2-dehydro-3-deoxyphosphogluconate aldolase / (4S)-4-hydroxy-2-oxoglutarate aldolase: D0Z67_08215, D0Z67_25995.
(4) D-Glyceraldehyde 3-phosphate <=> 3-Phospho-D-glyceroyl phosphate. Reaction R01061 (D0Z67_00365, gap), as in step 6 of module M00001.
(5) 3-Phospho-D-glyceroyl phosphate <=> 3-Phospho-D-glycerate. Reaction R01512 (pgk), as in step 7 of module M00001.

## Further reactions
Acetyl-CoA => Malonyl-CoA. ATP + Acetyl-CoA + HCO3- <=> ADP + Orthophosphate + Malonyl-CoA (R00742, EC 6.4.1.2). Catalysed by acetyl-CoA carboxylase biotin carboxyl carrier protein: D0Z67_29180; acetyl-CoA/propionyl-CoA/long-chain acyl-CoA carboxylase, biotin carboxylase, biotin carboxyl carrier protein: D0Z67_18305.
3-Hydroxypropionyl-CoA => Propenoyl-CoA. 3-Hydroxypropionyl-CoA <=> Propenoyl-CoA + H2O (R03045, EC 4.2.1.17). Catalysed by 3-hydroxyacyl-CoA dehydrogenase / enoyl-CoA hydratase / 3-hydroxybutyryl-CoA epimerase: D0Z67_24630.
Crotonoyl-CoA <=> (S)-3-Hydroxybutanoyl-CoA. (S)-3-Hydroxybutanoyl-CoA <=> Crotonoyl-CoA + H2O (R03026, EC 4.2.1.17). Catalysed by 3-hydroxyacyl-CoA dehydrogenase / enoyl-CoA hydratase / 3-hydroxybutyryl-CoA epimerase: D0Z67_24630.
(S)-3-Hydroxybutanoyl-CoA <=> Acetoacetyl-CoA. (S)-3-Hydroxybutanoyl-CoA + NAD+ <=> Acetoacetyl-CoA + NADH + H+ (R01975, EC 1.1.1.35). Catalysed by 3-hydroxyacyl-CoA dehydrogenase / enoyl-CoA hydratase / 3-hydroxybutyryl-CoA epimerase: D0Z67_24630.
Acetoacetyl-CoA <=> Acetyl-CoA. 2 Acetyl-CoA <=> CoA + Acetoacetyl-CoA (R00238, EC 2.3.1.9). Catalysed by acetyl-CoA C-acetyltransferase: D0Z67_11480, D0Z67_20135, D0Z67_24625.
(2S)-Ethylmalonyl-CoA <=> (2R)-Ethylmalonyl-CoA (R09979, EC 5.1.99.1). Catalysed by methylmalonyl-CoA/ethylmalonyl-CoA epimerase: mce.
(2R)-Ethylmalonyl-CoA <=> (2S)-Methylsuccinyl-CoA (R09292, EC 5.4.99.63). Catalysed by ethylmalonyl-CoA mutase: D0Z67_24050.
Hydrogen peroxide => Oxygen. 2 Hydrogen peroxide <=> Oxygen + 2 H2O (R00009, EC 1.11.1.6). Catalysed by catalase: D0Z67_28970.
Glycine => L-Serine. 5,10-Methylenetetrahydrofolate + Glycine + H2O <=> Tetrahydrofolate + L-Serine (R00945, EC 2.1.2.1). Catalysed by glycine hydroxymethyltransferase: D0Z67_17875, D0Z67_19985, D0Z67_20490.
(S)-Malate <=> Pyruvate. (S)-Malate + NAD+ <=> Pyruvate + CO2 + NADH + H+ (R00214, EC 1.1.1.38). Catalysed by malate dehydrogenase (oxaloacetate-decarboxylating): D0Z67_10865, D0Z67_19720.
Acetate => Acetyl-CoA. ATP + Acetate + CoA <=> AMP + Diphosphate + Acetyl-CoA (R00235, EC 6.2.1.1). Catalysed by acetyl-CoA synthetase: acs (D0Z67_15890), D0Z67_23485.
10-Formyltetrahydrofolate => 5,10-Methenyltetrahydrofolate. 5,10-Methenyltetrahydrofolate + H2O <=> 10-Formyltetrahydrofolate + H+ (R01655, EC 3.5.4.9). Catalysed by methylenetetrahydrofolate dehydrogenase (NADP+) / methenyltetrahydrofolate cyclohydrolase: D0Z67_17765.
5,10-Methenyltetrahydrofolate => 5,10-Methylenetetrahydrofolate. 5,10-Methylenetetrahydrofolate + NADP+ <=> 5,10-Methenyltetrahydrofolate + NADPH (R01220, EC 1.5.1.5). Catalysed by methylenetetrahydrofolate dehydrogenase (NADP+) / methenyltetrahydrofolate cyclohydrolase: D0Z67_17765.
5,10-Methylenetetrahydrofolate => 5-Methyltetrahydrofolate. 5-Methyltetrahydrofolate + NAD+ <=> 5,10-Methylenetetrahydrofolate + NADH + H+ (R07168, EC 1.5.1.54). Catalysed by methylenetetrahydrofolate reductase (NADH): metF (D0Z67_07355), D0Z67_23980.
3-Oxopropanoate => Acetyl-CoA. 3-Oxopropanoate + CoA + NAD+ <=> Acetyl-CoA + CO2 + NADH + H+ (R00705, EC 1.2.1.18, 1.2.1.27). Catalysed by malonate-semialdehyde dehydrogenase (acetylating) / methylmalonate-semialdehyde dehydrogenase: mmsA (D0Z67_10060).
3-Oxopropanoate => Acetyl-CoA. 3-Oxopropanoate + CoA + NADP+ <=> Acetyl-CoA + CO2 + NADPH + H+ (R00706, EC 1.2.1.18). Catalysed by malonate-semialdehyde dehydrogenase (acetylating) / methylmalonate-semialdehyde dehydrogenase: mmsA.
O-Acetyl-L-serine + Hydrogen sulfide => L-Cysteine. O-Acetyl-L-serine + Hydrogen sulfide <=> L-Cysteine + Acetate (R00897, EC 2.5.1.47). Catalysed by cysteine synthase: D0Z67_02185.
D-Ribose 5-phosphate <=> 5-Phospho-alpha-D-ribose 1-diphosphate. ATP + D-Ribose 5-phosphate <=> AMP + 5-Phospho-alpha-D-ribose 1-diphosphate (R01049, EC 2.7.6.1). Catalysed by ribose-phosphate pyrophosphokinase: D0Z67_11730, D0Z67_27640.
(Z)-But-2-ene-1,2,3-tricarboxylate <=> (2S,3R)-3-Hydroxybutane-1,2,3-tricarboxylate. (2S,3R)-3-Hydroxybutane-1,2,3-tricarboxylate <=> (Z)-But-2-ene-1,2,3-tricarboxylate + H2O (R04425, EC 4.2.1.99). Catalysed by aconitate hydratase A / 2-methylisocitrate dehydratase: acnA.
(S)-Malate <=> Acetyl-CoA + Glyoxylate. (S)-Malate + CoA <=> Acetyl-CoA + H2O + Glyoxylate (R00472, EC 2.3.3.9). Catalysed by malate synthase: D0Z67_23630.
Pyruvate => Acetyl-CoA. Pyruvate + CoA + NAD+ <=> Acetyl-CoA + CO2 + NADH + H+ (R00209, EC 1.2.1.104). Catalysed by pyruvate dehydrogenase E1 component: aceE (D0Z67_07775), aceE (D0Z67_08490); dihydrolipoyl dehydrogenase: lpdA; pyruvate dehydrogenase E2 component (dihydrolipoyllysine-residue acetyltransferase): sucB (D0Z67_07765).
Crotonoyl-CoA => Butanoyl-CoA. Butanoyl-CoA + NADP+ <=> Crotonoyl-CoA + NADPH + H+ (R09738, EC 1.3.1.86). Catalysed by crotonyl-CoA reductase: ccrA (D0Z67_24055).
(S)-3-Hydroxybutanoyl-CoA <=> Acetoacetyl-CoA. (S)-3-Hydroxybutanoyl-CoA + NADP+ <=> Acetoacetyl-CoA + NADPH + H+ (R01976, EC 1.1.1.157). Catalysed by 3-hydroxybutyryl-CoA dehydrogenase: D0Z67_04875, D0Z67_14945, D0Z67_18165, D0Z67_20075, D0Z67_24065.
2-Oxoglutarate => Succinyl-CoA. 2-Oxoglutarate + CoA + NAD+ <=> Succinyl-CoA + CO2 + NADH + H+ (R08549, EC 1.2.1.105). Catalysed by dihydrolipoyl dehydrogenase: lpdA; multifunctional 2-oxoglutarate metabolism enzyme: D0Z67_19795.
alpha-D-Glucose 6-phosphate <=> beta-D-Fructose 6-phosphate (R02740, EC 5.3.1.9). Catalysed by glucose-6-phosphate isomerase: D0Z67_06535, D0Z67_24380.
L-Serine => Ammonia + Pyruvate. L-Serine <=> Pyruvate + Ammonia (R00220, EC 4.3.1.17, 4.3.1.19). Catalysed by L-serine dehydratase: D0Z67_20485; threonine dehydratase: D0Z67_18420.
Formate => CO2. Formate + NAD+ <=> H+ + CO2 + NADH (R00519, EC 1.17.1.9). Catalysed by formate dehydrogenase subunit gamma: D0Z67_05350.
D-Gluconic acid => 6-Phospho-D-gluconate. ATP + D-Gluconic acid <=> ADP + 6-Phospho-D-gluconate (R01737, EC 2.7.1.12). Catalysed by gluconokinase: D0Z67_05335.
Formaldehyde => Formate. Formaldehyde + NAD+ + H2O <=> Formate + NADH + H+ (R00604, EC 1.2.1.46). Catalysed by glutathione-independent formaldehyde dehydrogenase: D0Z67_02880.
Formaldehyde => Formate. S-(Hydroxymethyl)glutathione + NAD+ <=> S-Formylglutathione + NADH + H+ (R06983, EC 1.1.1.284). Catalysed by S-(hydroxymethyl)glutathione dehydrogenase / alcohol dehydrogenase: D0Z67_05470.

## Modules complete in this genome
Serine biosynthesis, glycerate-3P => serine (M00020)
Citrate cycle, first carbon oxidation, oxaloacetate => 2-oxoglutarate (M00010)
Citrate cycle, second carbon oxidation, 2-oxoglutarate => oxaloacetate (M00011)
Glycolysis, core module involving three-carbon compounds (M00002)
Pentose phosphate pathway (Pentose phosphate cycle) (M00004)
PRPP biosynthesis, ribose-5P => PRPP (M00005)
Pentose phosphate pathway, oxidative phase, glucose-6P => ribulose-5P (M00006)
Glycolysis (Embden-Meyerhof pathway), glucose => pyruvate (M00001)
Pentose phosphate pathway, non-oxidative phase, fructose-6P => ribose-5P (M00007)
Citrate cycle (TCA cycle, Krebs cycle) (M00009)
Propanoyl-CoA metabolism, propanoyl-CoA => succinyl-CoA (M00741)
Glycine cleavage system (M00621)
Phosphate acetyltransferase-acetate kinase pathway, acetyl-CoA => acetate (M00579)
CAM (Crassulacean acid metabolism), dark (M00168)
Pyruvate oxidation, pyruvate => acetyl-CoA (M00307)
